iML1515_NMN_heterolactic_anaerobic (SystemsBioinformatics/CatProductsAnalysis): C4 photosynthetic carbon assimilation cycle, NADP-ME type
Organism: Escherichia coli str. K-12 substr. MG1655
2 reactions.
The model file names no subsystems; reactions are grouped by the subsystem or pathway that their identifiers have in BiGG, VMH, KEGG or MetaCyc, so a group may be only a fragment of its pathway.

Boundary reactions, extracellular space, leaves the system: Pyruvate; L-Malate.